Folate biosynthesis in Candidatus Stoquefichus sp. SB1
Subsystem of 1658109.0 (lanl/friendlyNets), a genome-scale metabolic model of Candidatus Stoquefichus sp. SB1. It holds 4 reactions and 5 genes.
The model file names no subsystems; reactions are grouped by the subsystem or pathway that their identifiers have in BiGG, VMH, KEGG or MetaCyc, so a group may be only a fragment of its pathway.

1. 2-Amino-4-hydroxy-6-(erythro-1,2,3-trihydroxypropyl) dihydropteridine triphosphate hydrolase (rxn03174_c0), EC 3.5.4.16
   2,5-Diamino-6-(5'-triphosphoryl-3',4'-trihydroxy-2'-oxopentyl)- amino-4-oxopyrimidine -> 7,8-Dihydroneopterin 3'-triphosphate + H2O  (cytosol)
   Genes: WP_050638255.1

2. 2-Amino-4-hydroxy-6-(erythro-1,2,3-trihydroxypropyl) dihydropteridine triphosphate phosphohydrolase (alkaline optimum) (rxn03167_c0), EC 3.1.3.1
   3 H2O + 7,8-Dihydroneopterin 3'-triphosphate -> Dihydroneopterin + 3 Phosphate + 3 H+  (cytosol)
   Genes: WP_050638082.1 or WP_050636114.1

3. 7,8-dihydropteroate:L-glutamate ligase (ADP-forming) (rxn01603_c0), EC 6.3.2.12, 6.3.2.17
   Dihydropteroate + ATP + L-Glutamate -> ADP + Phosphate + H+ + Dihydrofolate  (cytosol)
   Genes: (WP_050637531.1 or WP_050635781.1) and (WP_050637531.1 or WP_050635781.1)

4. Tetrahydrofolate:L-glutamate gamma-ligase (ADP-forming) (rxn00689_c0), EC 6.3.2.17
   ATP + L-Glutamate + Tetrahydrofolate -> THF-L-glutamate + ADP + Phosphate + H+  (cytosol)
   Genes: WP_050637531.1 or WP_050635781.1